De Novo Triacylglycerol Biosynthesis TG(22:4(7Z,10Z,13Z,16Z)/18:1(9Z)/22:4(7Z,10Z,13Z,16Z)) (SMP0025299, PW026174)

Organism: Homo sapiens
Category: Metabolite Pathway / Metabolic

Description:
A triglyceride (TG, triacylglycerol, TAG, or triacylglyceride) is an ester derived from glycerol and three fatty acids. Triglycerides are the main constituents of body fat in humans and other animals, as well as vegetable fat. They are also present in the blood to enable the bidirectional transference of adipose fat and blood glucose from the liver, and are a major component of human skin oils. (Wikipedia) De novo biosynthesis of triglycerides is also known as the phosphatidic acid pathway, and it is mainly associated with the liver and adipose tissue. All membrane-localized enzymes are coloured dark green in the image. First, dihydroxyacetone phosphate (or glycerone phosphate) from glycolysis is used by the cytosolic enzyme glycerol-3-phosphate dehydrogenase [NAD(+)] to synthesize sn-glycerol 3-phosphate. Second, the mitochondrial outer membrane enzyme glycerol-3-phosphate acyltransferase esterifies an acyl-group to the sn-1 position of sn-glycerol 3-phosphate to form 1-acyl-sn-glycerol 3-phosphate (lysophosphatidic acid or LPA). The next three steps are localized to the endoplasmic reticulum membrane. The enzyme 1-acyl-sn-glycerol-3-phosphate acyltransferase converts LPA into phosphatidic acid (1,2-diacyl-sn-glycerol 3-phosphate) by esterifying an acyl-group to the sn-2 position of the glycerol backbone. Next, magnesium-dependent phosphatidate phosphatase catalyzes the conversion of phosphatidic acid into diacylglycerol. Last, the enzyme diacylglycerol O-acyltransferase synthesizes triacylglycerol from diacylglycerol and a fatty acyl-CoA.

Proteins:
Glycerol-3-phosphate acyltransferase 1, mitochondrial (GPAM, Q9HCL2); Glycerol-3-phosphate dehydrogenase [NAD(+)], cytoplasmic (GPD1, P21695); 1-acyl-sn-glycerol-3-phosphate acyltransferase alpha (AGPAT1, Q99943); Diacylglycerol O-acyltransferase 1 (DGAT1, O75907); Phosphatidate phosphatase LPIN1 (LPIN1, Q14693)

Metabolites:
Adrenoyl-CoA; Coenzyme A; DG(22:4(7Z,10Z,13Z,16Z)/18:1(9Z)/0:0); Dihydroxyacetone phosphate; Glycerol 3-phosphate; Hydrogen Ion; LPA(22:4(7Z,10Z,13Z,16Z)/0:0); NAD; NADH; Oleoyl-CoA; PA(22:4(7Z,10Z,13Z,16Z)/18:1(9Z)); Phosphate; TG(22:4(7Z,10Z,13Z,16Z)/18:1(9Z)/22:4(7Z,10Z,13Z,16Z)); Water

Steps:
1. NADH + Dihydroxyacetone phosphate + Hydrogen Ion => NAD + Glycerol 3-phosphate; catalysed by Glycerol-3-phosphate dehydrogenase [NAD(+)], cytoplasmic (GPD1)
2. Glycerol 3-phosphate + Adrenoyl-CoA => Coenzyme A + LPA(22:4(7Z,10Z,13Z,16Z)/0:0); catalysed by Glycerol-3-phosphate acyltransferase 1, mitochondrial (GPAM)
3. LPA(22:4(7Z,10Z,13Z,16Z)/0:0) + Oleoyl-CoA => Coenzyme A + PA(22:4(7Z,10Z,13Z,16Z)/18:1(9Z)); catalysed by 1-acyl-sn-glycerol-3-phosphate acyltransferase alpha (AGPAT1)
4. Water + PA(22:4(7Z,10Z,13Z,16Z)/18:1(9Z)) => DG(22:4(7Z,10Z,13Z,16Z)/18:1(9Z)/0:0) + Phosphate; catalysed by Phosphatidate phosphatase LPIN1 (LPIN1)
5. DG(22:4(7Z,10Z,13Z,16Z)/18:1(9Z)/0:0) + Adrenoyl-CoA => Coenzyme A + TG(22:4(7Z,10Z,13Z,16Z)/18:1(9Z)/22:4(7Z,10Z,13Z,16Z)); catalysed by Diacylglycerol O-acyltransferase 1 (DGAT1)

Linked pathways:
Glycolysis via Dihydroxyacetone phosphate

References:
PMID 18238778, PMID 21873652, PMID 16214399, PMID 8944226, PMID 24549054, PMID 7772607, PMID 14702039, PMID 17974005